Pathway: Fatty acid biosynthesis - Dehalobacter sp. DCA
KEGG pathway ded00061
Organism: Dehalobacter sp. DCA (Prokaryotes > Bacteria > Clostridia > Dehalobacter)
Genes are placed on KEGG's reference pathway by orthology. The organism may not use every step.
Class: Metabolism > Lipid metabolism

Fatty acid biosynthesis, elongation (module M00083, complete in this genome):
Step 1: Acetyl-[acyl-carrier protein] + Malonyl-[acyl-carrier protein] => Acetoacetyl-[acp]. Acetyl-[acyl-carrier protein] + Malonyl-[acyl-carrier protein] <=> Acetoacetyl-[acp] + CO2 + Acyl-carrier protein (R04355, EC 2.3.1.179). Catalysed by 3-oxoacyl-[acyl-carrier-protein] synthase II: DHBDCA_p1227, DHBDCA_p2710.
Step 2: Acetoacetyl-[acp] <=> (3R)-3-Hydroxybutanoyl-[acyl-carrier protein]. (3R)-3-Hydroxybutanoyl-[acyl-carrier protein] + NADP+ <=> Acetoacetyl-[acp] + NADPH + H+ (R04533, EC 1.1.1.100). Catalysed by 3-oxoacyl-[acyl-carrier protein] reductase: DHBDCA_p2711, DHBDCA_p2230.
Step 3: (3R)-3-Hydroxybutanoyl-[acyl-carrier protein] <=> But-2-enoyl-[acyl-carrier protein]. (3R)-3-Hydroxybutanoyl-[acyl-carrier protein] <=> But-2-enoyl-[acyl-carrier protein] + H2O (R04428, EC 4.2.1.59). Catalysed by 3-hydroxyacyl-[acyl-carrier-protein] dehydratase: DHBDCA_p2708.
Step 4: But-2-enoyl-[acyl-carrier protein] <=> Butyryl-[acp]. Butyryl-[acp] + NAD+ <=> But-2-enoyl-[acyl-carrier protein] + NADH + H+ (R04429, EC 1.3.1.9). Catalysed by enoyl-[acyl-carrier protein] reductase II: DHBDCA_p2713.
Step 5: Butyryl-[acp] + Malonyl-[acyl-carrier protein] => 3-Oxohexanoyl-[acp]. Butyryl-[acp] + Malonyl-[acyl-carrier protein] <=> 3-Oxohexanoyl-[acp] + CO2 + Acyl-carrier protein (R04952, EC 2.3.1.179). Catalysed by 3-oxoacyl-[acyl-carrier-protein] synthase II: DHBDCA_p1227, DHBDCA_p2710.
Step 6: 3-Oxohexanoyl-[acp] <=> (3R)-3-Hydroxyhexanoyl-[acyl-carrier protein]. (3R)-3-Hydroxyhexanoyl-[acyl-carrier protein] + NADP+ <=> 3-Oxohexanoyl-[acp] + NADPH + H+ (R04953, EC 1.1.1.100). Catalysed by 3-oxoacyl-[acyl-carrier protein] reductase: DHBDCA_p2711, DHBDCA_p2230.
Step 7: (3R)-3-Hydroxyhexanoyl-[acyl-carrier protein] <=> trans-Hex-2-enoyl-[acp]. (3R)-3-Hydroxyhexanoyl-[acyl-carrier protein] <=> trans-Hex-2-enoyl-[acp] + H2O (R04954, EC 4.2.1.59). Catalysed by 3-hydroxyacyl-[acyl-carrier-protein] dehydratase: DHBDCA_p2708.
Step 8: trans-Hex-2-enoyl-[acp] <=> Hexanoyl-[acp]. Hexanoyl-[acp] + NAD+ <=> trans-Hex-2-enoyl-[acp] + NADH + H+ (R04955, EC 1.3.1.9). Catalysed by enoyl-[acyl-carrier protein] reductase II: DHBDCA_p2713.
Step 9: Hexanoyl-[acp] + Malonyl-[acyl-carrier protein] => 3-Oxooctanoyl-[acp]. Hexanoyl-[acp] + Malonyl-[acyl-carrier protein] <=> 3-Oxooctanoyl-[acp] + CO2 + Acyl-carrier protein (R04957, EC 2.3.1.179). Catalysed by 3-oxoacyl-[acyl-carrier-protein] synthase II: DHBDCA_p1227, DHBDCA_p2710.
Step 10: 3-Oxooctanoyl-[acp] <=> (3R)-3-Hydroxyoctanoyl-[acyl-carrier protein]. (3R)-3-Hydroxyoctanoyl-[acyl-carrier protein] + NADP+ <=> 3-Oxooctanoyl-[acp] + NADPH + H+ (R04536, EC 1.1.1.100). Catalysed by 3-oxoacyl-[acyl-carrier protein] reductase: DHBDCA_p2711, DHBDCA_p2230.
Step 11: (3R)-3-Hydroxyoctanoyl-[acyl-carrier protein] <=> trans-Oct-2-enoyl-[acp]. (3R)-3-Hydroxyoctanoyl-[acyl-carrier protein] <=> trans-Oct-2-enoyl-[acp] + H2O (R04537, EC 4.2.1.59). Catalysed by 3-hydroxyacyl-[acyl-carrier-protein] dehydratase: DHBDCA_p2708.
Step 12: trans-Oct-2-enoyl-[acp] <=> Octanoyl-[acp]. Octanoyl-[acp] + NAD+ <=> trans-Oct-2-enoyl-[acp] + NADH + H+ (R04958, EC 1.3.1.9). Catalysed by enoyl-[acyl-carrier protein] reductase II: DHBDCA_p2713.
Step 13: Octanoyl-[acp] + Malonyl-[acyl-carrier protein] => 3-Oxodecanoyl-[acp]. Octanoyl-[acp] + Malonyl-[acyl-carrier protein] <=> 3-Oxodecanoyl-[acp] + CO2 + Acyl-carrier protein (R04960, EC 2.3.1.179). Catalysed by 3-oxoacyl-[acyl-carrier-protein] synthase II: DHBDCA_p1227, DHBDCA_p2710.
Step 14: 3-Oxodecanoyl-[acp] <=> (3R)-3-Hydroxydecanoyl-[acyl-carrier protein]. (3R)-3-Hydroxydecanoyl-[acyl-carrier protein] + NADP+ <=> 3-Oxodecanoyl-[acp] + NADPH (R04534, EC 1.1.1.100). Catalysed by 3-oxoacyl-[acyl-carrier protein] reductase: DHBDCA_p2711, DHBDCA_p2230.
Step 15: (3R)-3-Hydroxydecanoyl-[acyl-carrier protein] <=> trans-Dec-2-enoyl-[acp]. (3R)-3-Hydroxydecanoyl-[acyl-carrier protein] <=> trans-Dec-2-enoyl-[acp] + H2O (R04535, EC 4.2.1.59). Catalysed by 3-hydroxyacyl-[acyl-carrier-protein] dehydratase: DHBDCA_p2708.
Step 16: trans-Dec-2-enoyl-[acp] <=> Decanoyl-[acp]. Decanoyl-[acp] + NAD+ <=> trans-Dec-2-enoyl-[acp] + NADH + H+ (R04961, EC 1.3.1.9). Catalysed by enoyl-[acyl-carrier protein] reductase II: DHBDCA_p2713.
Step 17: Decanoyl-[acp] + Malonyl-[acyl-carrier protein] => 3-Oxododecanoyl-[acp]. Decanoyl-[acp] + Malonyl-[acyl-carrier protein] <=> 3-Oxododecanoyl-[acp] + CO2 + Acyl-carrier protein (R04963, EC 2.3.1.179). Catalysed by 3-oxoacyl-[acyl-carrier-protein] synthase II: DHBDCA_p1227, DHBDCA_p2710.
Step 18: 3-Oxododecanoyl-[acp] <=> (3R)-3-Hydroxydodecanoyl-[acyl-carrier protein]. (3R)-3-Hydroxydodecanoyl-[acyl-carrier protein] + NADP+ <=> 3-Oxododecanoyl-[acp] + NADPH + H+ (R04964, EC 1.1.1.100). Catalysed by 3-oxoacyl-[acyl-carrier protein] reductase: DHBDCA_p2711, DHBDCA_p2230.
Step 19: (3R)-3-Hydroxydodecanoyl-[acyl-carrier protein] <=> trans-Dodec-2-enoyl-[acp]. (3R)-3-Hydroxydodecanoyl-[acyl-carrier protein] <=> trans-Dodec-2-enoyl-[acp] + H2O (R04965, EC 4.2.1.59). Catalysed by 3-hydroxyacyl-[acyl-carrier-protein] dehydratase: DHBDCA_p2708.
Step 20: trans-Dodec-2-enoyl-[acp] <=> Dodecanoyl-[acyl-carrier protein]. Dodecanoyl-[acyl-carrier protein] + NAD+ <=> trans-Dodec-2-enoyl-[acp] + NADH + H+ (R04724, EC 1.3.1.9). Catalysed by enoyl-[acyl-carrier protein] reductase II: DHBDCA_p2713.
Step 21: Dodecanoyl-[acyl-carrier protein] + Malonyl-[acyl-carrier protein] => 3-Oxotetradecanoyl-[acp]. Dodecanoyl-[acyl-carrier protein] + Malonyl-[acyl-carrier protein] <=> 3-Oxotetradecanoyl-[acp] + CO2 + Acyl-carrier protein (R04726, EC 2.3.1.179). Catalysed by 3-oxoacyl-[acyl-carrier-protein] synthase II: DHBDCA_p1227, DHBDCA_p2710.
Step 22: 3-Oxotetradecanoyl-[acp] <=> (3R)-3-Hydroxytetradecanoyl-[acyl-carrier protein]. (3R)-3-Hydroxytetradecanoyl-[acyl-carrier protein] + NADP+ <=> 3-Oxotetradecanoyl-[acp] + NADPH + H+ (R04566, EC 1.1.1.100). Catalysed by 3-oxoacyl-[acyl-carrier protein] reductase: DHBDCA_p2711, DHBDCA_p2230.
Step 23: (3R)-3-Hydroxytetradecanoyl-[acyl-carrier protein] <=> trans-Tetradec-2-enoyl-[acp]. (3R)-3-Hydroxytetradecanoyl-[acyl-carrier protein] <=> trans-Tetradec-2-enoyl-[acp] + H2O (R04568, EC 4.2.1.59). Catalysed by 3-hydroxyacyl-[acyl-carrier-protein] dehydratase: DHBDCA_p2708.
Step 24: trans-Tetradec-2-enoyl-[acp] <=> Tetradecanoyl-[acp]. Tetradecanoyl-[acp] + NAD+ <=> trans-Tetradec-2-enoyl-[acp] + NADH + H+ (R04966, EC 1.3.1.9). Catalysed by enoyl-[acyl-carrier protein] reductase II: DHBDCA_p2713.
Step 25: Tetradecanoyl-[acp] + Malonyl-[acyl-carrier protein] => 3-Oxohexadecanoyl-[acp]. Tetradecanoyl-[acp] + Malonyl-[acyl-carrier protein] <=> 3-Oxohexadecanoyl-[acp] + CO2 + Acyl-carrier protein (R04968, EC 2.3.1.179). Catalysed by 3-oxoacyl-[acyl-carrier-protein] synthase II: DHBDCA_p1227, DHBDCA_p2710.
Step 26: 3-Oxohexadecanoyl-[acp] <=> (3R)-3-Hydroxypalmitoyl-[acyl-carrier protein]. (3R)-3-Hydroxypalmitoyl-[acyl-carrier protein] + NADP+ <=> 3-Oxohexadecanoyl-[acp] + NADPH + H+ (R04543, EC 1.1.1.100). Catalysed by 3-oxoacyl-[acyl-carrier protein] reductase: DHBDCA_p2711, DHBDCA_p2230.
Step 27: (3R)-3-Hydroxypalmitoyl-[acyl-carrier protein] <=> trans-Hexadec-2-enoyl-[acp]. (3R)-3-Hydroxypalmitoyl-[acyl-carrier protein] <=> trans-Hexadec-2-enoyl-[acp] + H2O (R04544, EC 4.2.1.59). Catalysed by 3-hydroxyacyl-[acyl-carrier-protein] dehydratase: DHBDCA_p2708.
Step 28: trans-Hexadec-2-enoyl-[acp] <=> Hexadecanoyl-[acp]. Hexadecanoyl-[acp] + NAD+ <=> trans-Hexadec-2-enoyl-[acp] + NADH + H+ (R04969, EC 1.3.1.9). Catalysed by enoyl-[acyl-carrier protein] reductase II: DHBDCA_p2713.

Fatty acid biosynthesis, initiation (module M00082, complete in this genome):
Step 1: Acetyl-CoA <=> Malonyl-CoA. ATP + Acetyl-CoA + HCO3- <=> ADP + Orthophosphate + Malonyl-CoA (R00742, EC 6.4.1.2). Catalysed by acetyl-CoA carboxylase, biotin carboxylase subunit: accC (DHBDCA_p2707); acetyl-CoA carboxylase carboxyl transferase subunit alpha: accA (DHBDCA_p2705); acetyl-CoA carboxylase carboxyl transferase subunit beta: accD (DHBDCA_p2706); acetyl-CoA carboxylase biotin carboxyl carrier protein: accB (DHBDCA_p2709).
Step 2: Malonyl-CoA => Malonyl-[acyl-carrier protein]. Malonyl-CoA + Acyl-carrier protein <=> CoA + Malonyl-[acyl-carrier protein] (R01626, EC 2.3.1.39). Catalysed by [acyl-carrier-protein] S-malonyltransferase: DHBDCA_p2712.
Step 3: From the substrate of step 1: Acetyl-CoA => Acetyl-[acyl-carrier protein]. Reaction R01624. No gene is listed for this step.
Step 4: Acetyl-[acyl-carrier protein] + Malonyl-[acyl-carrier protein] => Acetoacetyl-[acp]. Reaction R04355 (DHBDCA_p1227, DHBDCA_p2710), as in step 1 of module M00083.
* Alternative to steps 3-4: Acetyl-CoA + Malonyl-[acyl-carrier protein] => Acetoacetyl-[acp]. Acetyl-CoA + Malonyl-[acyl-carrier protein] <=> Acetoacetyl-[acp] + CoA + CO2 (R10707, EC 2.3.1.180). Catalysed by 3-oxoacyl-[acyl-carrier-protein] synthase III: DHBDCA_p1342, DHBDCA_p2715.

Further reactions:
* Hexadecanoic acid => Palmitoyl-CoA. ATP + Hexadecanoic acid + CoA <=> AMP + Palmitoyl-CoA + Diphosphate (R01280, EC 6.2.1.3). Catalysed by long-chain-fatty-acid---CoA ligase: DHBDCA_p652.
* Acyl-[acyl-carrier protein] + Malonyl-[acyl-carrier protein] => 3-Oxoacyl-[acyl-carrier protein]. Acyl-[acyl-carrier protein] + Malonyl-[acyl-carrier protein] <=> 3-Oxoacyl-[acyl-carrier protein] + CO2 + Acyl-carrier protein (R02768, EC 2.3.1.179). Catalysed by 3-oxoacyl-[acyl-carrier-protein] synthase II: DHBDCA_p1227, DHBDCA_p2710.
* 3-Oxoacyl-[acyl-carrier protein] <=> (3R)-3-Hydroxyacyl-[acyl-carrier protein]. (3R)-3-Hydroxyacyl-[acyl-carrier protein] + NADP+ <=> 3-Oxoacyl-[acyl-carrier protein] + NADPH + H+ (R02767, EC 1.1.1.100). Catalysed by 3-oxoacyl-[acyl-carrier protein] reductase: DHBDCA_p2711, DHBDCA_p2230.
* (3R)-3-Hydroxyacyl-[acyl-carrier protein] <=> trans-2,3-Dehydroacyl-[acyl-carrier protein]. (3R)-3-Hydroxyacyl-[acyl-carrier protein] <=> trans-2,3-Dehydroacyl-[acyl-carrier protein] + H2O (R10208, EC 4.2.1.59). Catalysed by 3-hydroxyacyl-[acyl-carrier-protein] dehydratase: DHBDCA_p2708.
* trans-2,3-Dehydroacyl-[acyl-carrier protein] <=> Acyl-[acyl-carrier protein]. Acyl-[acyl-carrier protein] + NAD+ <=> trans-2,3-Dehydroacyl-[acyl-carrier protein] + NADH + H+ (R01403, EC 1.3.1.9). Catalysed by enoyl-[acyl-carrier protein] reductase II: DHBDCA_p2713.
* Hexadecanoyl-[acp] + Malonyl-[acyl-carrier protein] => 3-Oxostearoyl-[acp]. Hexadecanoyl-[acp] + Malonyl-[acyl-carrier protein] <=> 3-Oxostearoyl-[acp] + Acyl-carrier protein + CO2 (R07762, EC 2.3.1.179). Catalysed by 3-oxoacyl-[acyl-carrier-protein] synthase II: DHBDCA_p1227, DHBDCA_p2710.
* 3-Oxostearoyl-[acp] <=> (3R)-3-Hydroxyoctadecanoyl-[acyl-carrier protein]. 3-Oxostearoyl-[acp] + NADPH + H+ <=> (3R)-3-Hydroxyoctadecanoyl-[acyl-carrier protein] + NADP+ (R07763, EC 1.1.1.100). Catalysed by 3-oxoacyl-[acyl-carrier protein] reductase: DHBDCA_p2711, DHBDCA_p2230.
* (3R)-3-Hydroxyoctadecanoyl-[acyl-carrier protein] <=> (2E)-Octadecenoyl-[acp]. (3R)-3-Hydroxyoctadecanoyl-[acyl-carrier protein] <=> (2E)-Octadecenoyl-[acp] + H2O (R07764, EC 2.3.1.-, 4.2.1.-). Catalysed by 3-hydroxyacyl-[acyl-carrier-protein] dehydratase: DHBDCA_p2708.
* (2E)-Octadecenoyl-[acp] <=> Octadecanoyl-[acyl-carrier protein]. (2E)-Octadecenoyl-[acp] + NADH + H+ <=> Octadecanoyl-[acyl-carrier protein] + NAD+ (R07765, EC 1.3.1.9). Catalysed by enoyl-[acyl-carrier protein] reductase II: DHBDCA_p2713.
* Long-chain fatty acid => Long-chain acyl-CoA. ATP + Long-chain fatty acid + CoA <=> AMP + Diphosphate + Long-chain acyl-CoA (R00390, EC 6.2.1.3). Catalysed by long-chain-fatty-acid---CoA ligase: DHBDCA_p652.

Other genes on the map:
* DHBDCA_p2714: acyl carrier protein [K02078]
* DHBDCA_p2148: Acyl carrier protein [K02078]

Modules complete in this genome:
* beta-Oxidation, acyl-CoA synthesis (M00086)
* Fatty acid biosynthesis, initiation (M00082)
* Fatty acid biosynthesis, elongation (M00083)
